Reactions with no subsystem in an organism or community that the file does not name (part 4 of 24)
Subsystem of metaCycRxns (SysBioChalmers/RAVEN), a genome-scale metabolic model of an organism or community that the file does not name. It holds 6815 reactions.

reaction | equation | compartment | EC | gene rule | PMID
RXN-11162 | an oxidized electron carrier + 2-methyl-3-[(2E,6E,10E,14E,18E,22E,26E,30E,34E,38E,42E,46E)-3,7,11,15,19,23,27,31,35,39,43,47,51-tridecamethyldopentaconta-2,6,10,14,18,22,26,30,34,38,42,46,50-tridecaen-1-yl]naphthalene-1,4-diol <=> MK-13 + A(H2) | several | - | - | -
RXN-11161 | an oxidized electron carrier + 2-[(2E,6E,10E,14E,18E,22E,26E,30E,34E,38E,42E)-3,7,11,15,19,23,27,31,35,39,43,47-dodecamethyloctatetraconta-2,6,10,14,18,22,26,30,34,38,42,46-dodecaen-1-yl]-3-methylnaphthalene-1,4-diol <=> MK-12 + A(H2) | several | - | - | -
RXN-11160 | an oxidized electron carrier + 2-methyl-3-[(2E,6E,10E,14E,18E,22E,26E,30E,34E,38E)-3,7,11,15,19,23,27,31,35,39,43-undecamethyltetratetraconta-2,6,10,14,18,22,26,30,34,38,42-undecaen-1-yl]naphthalene-1,4-diol <=> MK-11 + A(H2) | several | - | - | -
RXN-11159 | an oxidized electron carrier + 2-[(2E,6E,10E,14E,18E,22E,26E,30E,34E)-3,7,11,15,19,23,27,31,35,39-decamethyltetraconta-2,6,10,14,18,22,26,30,34,38-decaen-1-yl]-3-methylnaphthalene-1,4-diol <=> MK-10 + A(H2) | several | - | - | -
RXN-11157 | an oxidized electron carrier + Menaquinol 8 <=> Menaquinone 8 + A(H2) | several | - | - | -
RXN-18550 | Menaquinone 8 + MONOMER0-4439 => MONOMER0-4142 + Menaquinol 8 | several | - | - | -
RXN-18517 | Menaquinone 8 + Reduced-flavodoxins + 2 S-Adenosyl-L-methionine => S-Adenosyl-homocysteine + 5'-Deoxyadenosine + 8-MMK8 + L-Methionine + Oxidized-flavodoxins + 2 H+ | several | 2.1.1.350 | - | -
Dimethylsulfonioacetate:L-homocysteine S-methyltransferase | Dimethylsulfonioacetate + Homocysteine <=> L-Methionine + H+ + S-Methylthioglycolate | several | 2.1.1.3 | - | -
Adrenodoxin reductase | NADP + Reduced-flavodoxins <=> NADPH + Oxidized-flavodoxins + H+ | several | 1.19.1.1 | - | -
pyruvate:flavodoxin oxidoreductase | CoA + Oxidized-flavodoxins + H+ + Pyruvate <=> Acetyl-CoA + CO2 + Reduced-flavodoxins | several | 1.2.7.1 | - | -
RXN-12363 | Acetyl-CoA + Ethanol => CoA + Ethyl acetate | several | 2.3.1.268 | - | 21450321
RXN-17577 | Ethyl acetate + H2O => Acetate + Ethanol + H+ | several | - | - | -
oleate ethyl ester synthase | Ethanol + Oleate + H+ => Ethyl cis-9-octadecenoate + H2O | several | - | - | 1429692
RXN-11234 | Ricinoleic acid + Ethanol <=> (11Z,14R)-14-hydroxyicos-11-enoate + H2O | several | - | - | -
RXN-11232 | (11Z,14R)-14-hydroxyicos-11-enoate <=> (11Z,17Z)-14-hydroxy-11,12-dimethylicosa-11,17-dienoate | several | - | - | 9085577
RXN-11235 | (9Z,12R,15Z)-12-hydroxyoctadeca-9,15-dienoate <=> (11Z,17Z)-14-hydroxy-11,12-dimethylicosa-11,17-dienoate | several | - | - | 9085577
Urethane amidohydrolase (decarboxylating) | H+ + Urethane + H2O <=> NH3 + CO2 + Ethanol | several | 3.5.1.75 | - | -
RXN-19034 | Ethanol + O2 + Red-NADPH-Hemoprotein-Reductases => 1,1-ethanediol + Flavin + H2O | several | - | - | 3304205
RXN-19035 | 1,1-ethanediol => Acetaldehyde + H2O | several | - | - | -
3-Hydroxybutan-2-one:D-ribose-5-phosphate aldehydetransferase | ACTN + ribose-5-phosphate <=> 1-Deoxy-D-altro-heptulose 7-phosphate + Acetaldehyde | several | 2.2.1.4 | - | -
D-threonine acetaldehyde-lyase (glycine-forming) | D-Threonine <=> Acetaldehyde + Glycine | several | 4.1.2.42 | - | -
RXN-9374 | 3 2,3-Dihydroxybenzoate + 6 ATP + 3 Glycine + 3 L-Threonine => 6 AMP + Corynebactin + 6 PPi + 3 H+ + 3 H2O | several | - | - | -
S-adenosyl-L-methionine:glycine N-methyltransferase [N,N-dimethylglycine-forming] | Glycine + 2 S-Adenosyl-L-methionine => 2 S-Adenosyl-homocysteine + Dimethylglycine + 2 H+ | several | 2.1.1.156 | - | -
N,N-Dimethylglycine:oxygen oxidoreductase (demethylating) | Dimethylglycine + O2 + H2O => Formaldehyde + H2O2 + Sarcosine | several | 1.5.3.10 | - | -
RXN-13405 | 2 S-Adenosyl-L-methionine + Sarcosine => 2 S-Adenosyl-homocysteine + BET + 2 H+ | several | 2.1.1.157 | - | -
acetyl-phosphate methylamine:thioredoxin disulfide oxidoreductase (N-methylglycine-forming) | H+ + Phosphate + Red-Thioredoxin + Sarcosine => Acetylphosphate + Methanamine + Ox-Thioredoxin + H2O | several | 1.21.4.3 | - | -
sarcosine:oxygen oxidoreductase (deaminating) | O2 + Sarcosine + H2O => Glyoxalate + H2O2 + Methanamine | several | 1.4.3.19 | - | 11744710, 9827558
RXN-17757 | 2 e- + Glyoxalate + 2 H+ => Glycolate | several | - | - | -
RXN0-7229 | ETR-Quinones + Glycolate => ETR-Quinols + Glyoxalate | several | 1.1.99.14 | - | -
3-Propylmalate glyoxylate-lyase (CoA-pentanoylating) | Glyoxalate + Pentanoyl-CoA + H2O <=> CoA + 3-Propylmalate + H+ | several | 2.3.3.12 | - | -
3-hydroxy-D-aspartate aldolase | (2R,3S)-2-ammonio-3-hydroxybutanedioate <=> Glycine + Glyoxalate | several | 4.1.3.41 | - | -
RXN-19519 | 3-hydroxyhexadecanoyl-CoA + Glycine => CoA + N-(3-hydroxyhexadecanoyl)glycine + H+ | several | - | - | -
RXN-19459 | ATP + ACP + Glycine => AMP + Glycyl-DhbF + PPi | several | - | - | 10555976
RXN-19455 | ATP + Glycine + ACP => AMP + Glycyl-glycyl-carrier-proteins + PPi | several | - | - | 10555976
RXN-20497 | ATP + Glycine + 4 a malonyl-[PedD acyl-carrier protein] + 4 NADPH + 5 H+ + a holo [PedF polyketide synthase] + a 2-[(2R,5R,6R)-2-hydroxy-5,6-dimethyl-4-methylideneoxan-2-yl]acetyl-[PedI polyketide synthase] + 2 S-Adenosyl-L-methionine => 2 S-Adenosyl-homocysteine + AMP + 4 CO2 + 4 NADP + PPi + 4 a holo [PedD acyl-carrier protein] + a (3S)-3-hydroxy-4-[(4R,6S)-4-hydroxy-6-({2-[(2R,5R,6R)-2-hydroxy-5,6-dimethyl-4-methylideneoxan-2-yl]acetamido}methyl)-3,3-dimethyloxan-2-yl]butanoyl-[PedF polyketide synthase] + a holo [PedI polyketide synthase] + H2O | several | - | - | -
RXN-19351 | Glycine + H2S + NAD => 2-carboxylate-4-methyl-5-beta-(ethyl adenosine 5-diphosphate) thiazole + Nicotinamide + 2 H+ + 3 H2O | several | 2.4.2.59 | - | -
NADP+:nicotinate ADP-ribosyltransferase | NADP + Niacin <=> NAADP + Nicotinamide | several | 2.4.99.20 | - | -
NAD+-dinitrogen-reductase ADP-D-ribosyltransferase | 50S-Ribosomal-subunit-protein-L16-Arg + NAD <=> ADP-D-ribosyl-nitrogen-reductases + Nicotinamide + H+ | several | 2.4.2.37 | - | -
ADP-D-ribosyl-[dinitrogen reductase] ADP-ribosylhydrolase | ADP-D-ribosyl-nitrogen-reductases + H2O => ADPribose + 50S-Ribosomal-subunit-protein-L16-Arg | several | 3.2.2.24 | - | -
RXN-17997 | ADPribose + PPi => ATP + H+ + ribose-5-phosphate | several | 2.7.7.96 | - | -
RXN-14509 | ribose-5-phosphate + H2O => Ribose + Phosphate | several | - | - | -
ribose pyranase | beta-D-Ribofuranose <=> Ribose | several | - | - | -
RXN-14883 | Ribose <=> D-Ribopyranose | several | - | - | -
RXN-14882 | Ribose <=> D-Ribose | several | - | - | -
rxn07862 | trans-Zeatin riboside + H2O <=> Zeatin + D-Ribose | several | - | - | -
dihydrozeatin:NADP oxidoreductase | Dihydrozeatin + NADP <=> Zeatin + NADPH + H+ | several | 1.3.1.69 | - | -
UDP-D-xylose:zeatin O-beta-D-xylosyltransferase | Zeatin + UDP-xylose <=> O-beta-D-Xyloxylzeatin + H+ + UDP | several | 2.4.2.40 | - | -
rxn07861 | Isopentenyl adenosine + H2O <=> N6-Dimethylallyladenine + D-Ribose | several | - | - | -
S-Adenosyl-L-methionine:N6-(delta2-isopentenyl)-adenine | N6-Dimethylallyladenine + S-Adenosyl-L-methionine => 5-Methylthioadenosine + Discadenine + H+ | several | 2.5.1.24 | - | -
D-ribose aldose-ketose-isomerase | Ribose <=> D-Ribulose | several | 5.3.1.20 | - | -
D-arabinitol:NAD+ 2-oxidoreductase (D-ribulose-forming) | D-Lyxitol + NAD <=> D-Ribulose + NADH + H+ | several | 1.1.1.250 | - | -
D-arabinitol:NADP+ oxidoreductase | D-Lyxitol + NADP <=> D-Ribulose + NADPH + H+ | several | 1.1.1.287 | - | -
D-Ribose:NADP+ 1-oxidoreductase | Ribose + NADP + H2O <=> D-Ribonate + NADPH + 2 H+ | several | 1.1.1.115 | - | -
pyridoxal 5prime-phosphate synthase (glutamine hydrolyzing) | NH3 + Glyceraldehyde3-phosphate + ribose-5-phosphate => H+ + Pyridoxal phosphate + Phosphate + 4 H2O | several | - | - | -
Pyridoxamine-5'-phosphate:2-oxoglutarate aminotransferase | 2-Oxoglutarate + Pyridoxamine phosphate <=> D-Glutamate + Pyridoxal phosphate | several | 2.6.1.54 | - | -
D-glutamate transferase | D-Glutamate + D-Glutamine <=> NH3 + (2R)-2-{[(4R)-4-azaniumyl-4-carboxylatobutanoyl]amino}pentanedioate | several | 2.3.2.1 | - | -
D-Glutamine amidohydrolase | D-Glutamine + H2O <=> NH3 + D-Glutamate | several | 3.5.1.35 | - | -
D-Glutamate(D-aspartate):oxygen oxidoreductase (deaminating) | D-Glutamate + O2 + H2O => 2-Oxoglutarate + NH3 + H2O2 | several | 1.4.3.15, 1.4.3.7 | - | -
RXN-14538 | 2-Oxoglutarate + O2 + 7-[(3S)-(3-amino-3-carboxypropyl)]-wyosine37 in tRNAPhe => CO2 + 7-(2-hydroxy-3-amino-3-carboxypropyl)-wyosine37 in tRNAPhe + Succinate | several | 1.14.11.42 | - | -
RXN-14539 | 7-(2-hydroxy-3-amino-3-carboxypropyl)-wyosine37 in tRNAPhe + S-Adenosyl-L-methionine => S-Adenosyl-homocysteine + 7-[4-methoxy-(2-hydroxy-3-amino-3-carboxypropyl)]-wyosine37 in tRNAPhe | several | 2.1.1.290 | - | -
RXN-14540 | CO2 + 7-[4-methoxy-(2-hydroxy-3-amino-3-carboxypropyl)]-wyosine37 in tRNAPhe + S-Adenosyl-L-methionine => S-Adenosyl-homocysteine + 2-hydroxy-wybutosine37 in tRNAPhe + 2 H+ | several | 2.3.1.231 | - | -
Succinate:CoA ligase (GDP-forming) | CoA + ITP + Succinate <=> IDP + Phosphate + Succinyl-CoA | several | - | - | -
ADP aminohydrolase | ADP + H+ + H2O <=> NH3 + IDP | several | 3.5.4.17, 3.5.4.7 | - | -
ATP:nucleoside-diphosphate phosphatransferase | ATP + IDP <=> ADP + ITP | several | 2.7.4.6 | - | -
ATP aminohydrolase | ATP + H+ + H2O <=> NH3 + ITP | several | 3.5.4.17, 3.5.4.18 | - | -
Inosine 5'-triphosphate pyrophosphohydrolase | ITP + H2O => IMP + PPi + H+ | several | 3.6.1.66, 3.6.1.9 | - | -
5'-Inosinate phosphoribohydrolase | IMP + H2O => ribose-5-phosphate + HYXN | several | 3.2.2.12 | - | -
ATP:D-ribose-5-phosphate 1-phosphotransferase | ATP + ribose-5-phosphate => ADP + H+ + Ribose 1,5-bisphosphate | several | 2.7.1.18 | - | -
ribose 1-phosphokinase | ATP + Ribose 1-phosphate <=> ADP + H+ + Ribose 1,5-bisphosphate | several | - | - | -
Ribose-5-phosphate:ammonia ligase (ADP-forming) | NH3 + ATP + ribose-5-phosphate => 5-Phosphoribosylamine + ADP + H+ + Phosphate | several | 6.3.4.7 | - | -
ITP diphosphohydrolase | ITP + H2O => IDP + H+ + Phosphate | several | - | - | -
IDP diphosphohydrolase | IDP + H2O => IMP + H+ + Phosphate | several | 3.6.1.64 | - | 20385596
ornithine N-succinyltransferase | Ornithine + Succinyl-CoA => CoA + N2-Succinyl-L-ornithine + H+ | several | 2.3.1.109 | - | -
carbamoyl-phosphate:N2-succinyl-L-ornithine carbamoyltransferase | Carbamoylphosphate + N2-Succinyl-L-ornithine <=> N-Succinyl-L-citrulline + H+ + Phosphate | several | 2.1.3.11 | - | -
2-Oxoglutarate:NADP+ 2-oxidoreductase (CoA-succinylating) | 2-Oxoglutarate + CoA + NADP <=> CO2 + NADPH + Succinyl-CoA | several | 1.2.1.52 | - | -
RXN-14935 | D-Malate + Succinyl-CoA <=> (2R)-4-malyl-CoA + Succinate | several | 2.8.3.20 | - | -
RXN-14933 | Citramalate + Succinyl-CoA <=> CPD-15844 + Succinate | several | 2.8.3.22 | - | -
Succinyl-CoA hydrolase | Succinyl-CoA + H2O => CoA + H+ + Succinate | several | 3.1.2.3 | - | -
RXN0-7090 | 2-Oxoglutarate + 50S-Ribosomal-subunit-protein-L16-Arg + O2 => (3R)-3-hydroxy-L-arginine residue + CO2 + Succinate | several | 1.14.11.47 | - | -
(2S)-flavanone 3-hydroxylase | 2-Oxoglutarate + (2S)-flavan-4-ones + O2 => (2R,3R)-dihydroflavonols + CO2 + Succinate | several | 1.14.11.9 | - | -
RXN-17678 | (2R,3R)-dihydroflavonols + NADPH + H+ => (2R,3S,4S)-leucoanthocyanidins + NADP | several | 1.1.1.219 | - | -
RXN-18385 | 2-Oxoglutarate + (2R,3S,4S)-leucoanthocyanidins + O2 + H+ => 3-OH-Anthocyanidins + CO2 + Succinate + 2 H2O | several | 1.14.20.4 | - | -
RXN-17717 | 3-OH-Anthocyanidins + 2 NADPH + H+ => 2S-3S-Flavan-3-ols + 2 NADP | several | 1.3.1.112 | - | -
RXN-17716 | 3-OH-Anthocyanidins + 2 NADPH + H+ => 2S-3R-Flavan-3-ols + 2 NADP | several | 1.3.1.112 | - | -
2-Deoxyuridine,2-oxoglutarate:oxygen oxidoreductase | 2-Oxoglutarate + Deoxyuridine + O2 => CO2 + Succinate + Uridine | several | 1.14.11.3 | - | -
GTP:uridine 5'-phosphotransferase | GTP + Uridine => GDP + H+ + UMP | several | 2.7.1.48 | - | -
RXN-14397 | 2-Oxoglutarate + O2 + UMP => CO2 + 1-(beta-D-ribo-pentodialdo-1,4-furanosyl)pyrimidine-2,4(1H,3H)-dione + Phosphate + Succinate | several | 1.14.11.49 | - | -
UDP galactose:undecaprenyl-phosphate galactose phosphotransferase | UDP-D-galactopyranose + (2Z,6Z,10Z,14Z,18Z,22Z,26Z,30Z,34E,38E)-3,7,11,15,19,23,27,31,35,39,43-undecamethyltetratetraconta-2,6,10,14,18,22,26,30,34,38,42-undecaen-1-yl phosphate <=> alpha-D-Galactosyl-diphosphoundecaprenol + UMP | several | 2.7.8.6 | - | -
UDPgalactose:UDP-N-acetyl-D-glucosamine galactosephosphotransferase | UDP-D-galactopyranose + UDP-N-acetylglucosamine <=> UDP-N-acetyl-6-(D-galactose-1-phospho)-D-glucosamine + H+ + UMP | several | 2.7.8.18 | - | -
3-O-alpha-D-mannopyranosyl-alpha-D-mannopyranose xylosylphosphotransferase | 3-O-(alpha-D-mannopyranosyl)-alpha-D-mannopyranoside + UDP-xylose <=> 3-O-(6-O-alpha-D-Xylosylphospho-alpha-D-mannopyranosyl)-alpha-D-mannopyranose + H+ + UMP | several | 2.7.8.32 | - | -
RXN-13751 | 2 2-Oxoglutarate + (4S,4aR,7aS,9aR)-4,6,6-trimethyl-3-oxo-1,3,4,5,6,7,7a,9a-octahydropentaleno[1,6a-c]pyran-9-carboxylate + 2 O2 => 2 CO2 + (2R,4a'R,7a'S,9a'R)-6',6'-dimethyl-3'-oxo-1',5',6',7',7a',9a'-hexahydrospiro[oxirane-2,4'-pentaleno[1,6a-c]pyran]-9'-carboxylate + 2 Succinate + H2O | several | 1.14.11.36 | - | -
phytanoyl-CoA, 2-oxoglutarate:oxygen oxidoreductase | 2-Oxoglutarate + Phytanoyl-CoA + O2 => 2-Hydroxyphytanoyl-CoA + CO2 + Succinate | several | 1.14.11.18 | - | -
RXN-14104 | 2-Hydroxyphytanoyl-CoA => 2,6,10,14-tetramethylpentadecanal + Formyl-CoA | several | - | - | 15644336
RXN-14105 | 2-hydroxy-3-methylhexadecanoyl-CoA <=> 2-methylpentadecanal + Formyl-CoA | several | - | - | -
DNA oxidative demethylase | 2-Oxoglutarate + DNA-base-CH3 + O2 => CO2 + Formaldehyde + Nucleobases-in-DNA + Succinate | several | 1.14.11.33 | - | -
2-Deoxyuridine,2-Oxoglutarate:oxygen oxidoreductase | 2-Oxoglutarate + Deoxyuridine + O2 => CO2 + Deoxyribonolactone + Succinate + Uracil | several | 1.14.11.10 | - | -
5,6-Dihydrouracil:NAD+ oxidoreductase | Hydrouracil + NAD <=> NADH + H+ + Uracil | several | 1.3.1.1 | - | -
Uracil-5-carboxylate carboxy-lyase | Uracil 5-carboxylate + H+ <=> CO2 + Uracil | several | 4.1.1.66 | - | -
[histone-H3]-lysine-36 demethylase | 2 2-Oxoglutarate + Protein N6,N6-dimethyl-L-lysine + 2 O2 + H+ => 2 CO2 + 2 Formaldehyde + Protein-L-lysine + 2 Succinate | several | 1.14.11.27 | - | -
lysyl oxidase | O2 + Protein-L-lysine + H2O => NH3 + (S)-2-amino-6-oxohexanoate residue + H2O2 | several | 1.4.3.13 | - | -
RXN-19355 | Protein-L-lysine + S-ubiquitinyl-UCP-E2-L-cysteine => Cullin-N-NEDD8-yl-L-Lysine + H+ + -Cys- | several | 2.3.2.31 | - | -
isopeptidase | Cullin-N-NEDD8-yl-L-Lysine + H2O => Protein-L-lysine + C-terminal glycine residue | several | 3.4.19.12 | - | -
RXN-19354 | Protein-L-lysine + S-ubiquitinyl-UCP-RBR-E3-L-cysteine => Cullin-N-NEDD8-yl-L-Lysine + H+ + -Cys- | several | - | - | -
RXN-16302 | Protein-L-lysine + S-ubiquitinyl-[E3-independent ubiquitin-carrier protein E2]-L-cysteine <=> Cullin-N-NEDD8-yl-L-Lysine + H+ + -Cys- | several | 2.3.2.24 | - | -
RXN-15565 | N-Terminal amino acid + S-ubiquitinyl-[E3-independent ubiquitin-carrier protein E2]-L-cysteine <=> N-terminal-ubiquitinyl-proteins + H+ + -Cys- | several | 2.3.2.25 | - | -
RXN-19353 | -Cys- + S-ubiquitinyl-UCP-E2-L-cysteine => S-ubiquitinyl-UCP-RBR-E3-L-cysteine + -Cys- | several | - | - | -
2.3.2.13-RXN | -Gln- + Protein-L-lysine => NH3 + N(6)-(5-glutamyl)-lysine residues | several | 2.3.2.13 | - | -
RXN-20177 | 2-Oxoglutarate + O2 + Protein-L-lysine => CO2 + (3S)-3-hydroxy-L-lysine residue + Succinate | several | 1.14.11.63 | - | -
RXN-17631 | 2-Oxopropanal + Protein-L-lysine => H+ + N(6)-(1-hydroxy-2-oxopropyl)-L-lysine residue | several | - | - | -
RXN-17632 | N(6)-(1-hydroxy-2-oxopropyl)-L-lysine residue + H2O => D-Lactate + Protein-L-lysine | several | 3.5.1.124 | - | -
(R)-2-hydroxy-acid:(acceptor) 2-oxidoreductase | an oxidized electron carrier + D-Lactate => A(H2) + Pyruvate | several | 1.1.99.6 | - | -
RXN-11156 | an oxidized electron carrier + 2-[(2E,6E,10E,14E,18E,22E)-3,7,11,15,19,23,27-heptamethyloctacosa-2,6,10,14,18,22,26-heptaen-1-yl]-3-methylnaphthalene-1,4-diol <=> Menaquinone 7 + A(H2) | several | - | - | -
RXN-11155 | an oxidized electron carrier + Menaquinol6 <=> Menaquinone6 + A(H2) | several | - | - | -
RXN-18516 | Menaquinone6 + Reduced-flavodoxins + 2 S-Adenosyl-L-methionine => S-Adenosyl-homocysteine + 5'-Deoxyadenosine + 2-[(2E,6E,10E,14E,18E)-3,7,11,15,19,23-hexamethyltetracosa-2,6,10,14,18,22-hexaen-1-yl]-3,5-dimethylnaphthalene-1,4-dione + L-Methionine + Oxidized-flavodoxins + 2 H+ | several | 2.1.1.350 | - | -
RXN-13837 | 7-Oxoheptanoyl-ACPs + Oxidized-flavodoxins + H2O => H+ + 7-Hydroxy-7-oxoheptanoyl-[acyl-carrier protein] + Reduced-flavodoxins | several | - | - | 11368323
RXN-13568 | 2 L-Arginine + 4 O2 + 3 Reduced-flavodoxins => 2 Citrulline + 2 NO + 3 Oxidized-flavodoxins + 2 H+ + 4 H2O | several | 1.14.14.47 | - | -
Carbamoyl-phosphate:L-ornithine carbamoyltransferase | Carbamoylphosphate + Ornithine <=> Citrulline + H+ + Phosphate | several | 2.1.3.3 | - | -
R09799 | NH3 + 3 e- + NO + 2 H+ => Hydrazine + H2O | several | - | - | -
Nitrophorin 7 | 3 Nitrite + 2 H+ <=> Nitrate + 2 NO + H2O | several | 1.7.6.1 | - | 19655755, 20524697
RXN-15858 | 3 e- + Nitrate + 4 H+ => NO + 2 H2O | several | - | - | -
Nitrous-oxide:(acceptor) oxidoreductase (NO-forming) | NADH + 2 NO + H+ => NAD + Nitrous oxide + H2O | several | 1.7.1.14 | - | 15313618
NOR (ambiguous) | NADP + Nitrous oxide + H2O <=> NADPH + 2 NO + H+ | several | 1.7.1.14 | - | 15313618
nitric oxide reductase (pseudoazurin, nitrous-oxide forming) | 2 NO + 2 H+ + 2 Reduced-Pseudoazurins => Nitrous oxide + 2 Oxidized-Pseudoazurins + H2O | several | - | - | 18433624
RXN-15859 | 8 e- + Nitrate + 10 H+ => NH3 + 3 H2O | several | - | - | -
RXN0-6370 | 2 e- + Nitrate + 2 H+ => Nitrite + H2O | several | - | - | -
RXN-16803 | 1-chloro-2-methyl-3-nitrobenzene + NADH + O2 <=> 4-chloro-1,2-dihydroxy-3-methylbenzene + NAD + Nitrite | several | 1.14.12.23 | - | 21602392
RXN-16802 | 2,4-chloronitrotoluene + NADH + O2 <=> 2-chloro-3,4-dihydroxytoluene + NAD + Nitrite | several | 1.14.12.23 | - | 21602392
RXN-16801 | 1,4-dinitrobenzene + NADH + O2 <=> 4-Nitrocatechol + NAD + Nitrite | several | 1.14.12.23 | - | 21602392
RXN-16800 | 1,3-Dinitrobenzol + NADH + O2 <=> 4-Nitrocatechol + NAD + Nitrite | several | 1.14.12.23 | - | 21602392
RXN-16799 | 1-methyl-3,4-dinitrobenzene + NADH + O2 <=> 4-methyl-6-nitrocatechol + NAD + Nitrite | several | 1.14.12.23 | - | -
RXN-16797 | 2,4-DNT + NADH + O2 <=> 4-methyl-3-nitrocatechol + NAD + Nitrite | several | 1.14.12.24 | - | -
RXN-16796 | 1-methyl-2,3-dinitrobenzene + NADH + O2 <=> 4-methyl-3-nitrocatechol + NAD + Nitrite | several | 1.14.12.23 | - | 21602392
RXN-16795 | 1-Chloro-3-nitrobenzene + NADH + O2 <=> 4-Chlorocatechol + NAD + Nitrite | several | 1.14.12.23 | - | 21602392
RXN-16794 | 1-Chloro-3-nitrobenzene + NADH + O2 <=> 3-Chlorocatechol + NAD + Nitrite | several | 1.14.12.23 | - | 21602392
RXN-19956 | 3-Chlorocatechol + O2 + H2O => Cl- + (2Z,4E)-2-hydroxyhexa-2,4-dienedioate + 3 H+ | several | - | - | 9440519
rxn05923 | 3-Chloro-L-alanine + H2O <=> NH3 + Cl- + H+ + Pyruvate | several | 4.5.1.2 | - | -
rxn03745 | 2,6-Dichlorohydroquinone + H2O <=> 6-Chlorohydroxyquinol + Cl- | several | - | - | -
RXN-19290 | 2-Oxoglutarate + Cl- + ambiguine J + O2 + H+ => CO2 + ambiguine D + Succinate + H2O | several | 1.14.20.14 | - | 27027281
RXN-19289 | 2-Oxoglutarate + Cl- + ambiguine I + O2 + H+ => CO2 + ambiguine E + Succinate + H2O | several | 1.14.20.14 | - | 27027281
RXN-19288 | 2-Oxoglutarate + Cl- + ambiguine L + O2 + H+ => CO2 + ambiguine K + Succinate + H2O | several | 1.14.20.14 | - | 27027281
RXN-19287 | 2-Oxoglutarate + Cl- + ambiguine C + O2 + H+ => CO2 + ambiguine B + Succinate + H2O | several | 1.14.20.14 | - | 27027281
RXN-19286 | 2-Oxoglutarate + Cl- + ambiguine H + O2 + H+ => CO2 + ambiguine A + Succinate + H2O | several | 1.14.20.14 | - | 27027281
RXN-19285 | 2-Oxoglutarate + Cl- + (6aS,9R,10R,10aS)-10-isocyano-6,6,9-trimethyl-9-vinyl-2,6,6a,7,8,9,10,10a-octahydronaphtho[1,2,3-cd]indole + O2 + H+ => CO2 + (6aS,8R,9R,10R,10aS)-8-chloro-10-isocyano-6,6,9-trimethyl-9-vinyl-2,6,6a,7,8,9,10,10a-octahydronaphtho[1,2,3-cd]indole + Succinate + H2O | several | 1.14.20.14 | - | 27027281
RXN-19276 | (6aS,8R,9R,10R,10aS)-8-chloro-10-isocyano-6,6,9-trimethyl-9-vinyl-2,6,6a,7,8,9,10,10a-octahydronaphtho[1,2,3-cd]indole + DMAPP => ambiguine A + PPi | several | - | - | 24180436
RXN-19284 | 2-Oxoglutarate + Cl- + 12-epi-hapalindole C + O2 + H+ => CO2 + 12-epi-hapalindole E + Succinate + H2O | several | 1.14.20.14 | - | 24180436
1,1,1-Trichloro-2,2-bis(4-chlorophenyl)ethane chloride-lyase | DDT <=> Cl- + DDE + H+ | several | 4.5.1.1 | - | -
RXN-19122 | Cl- + (2S)-2-azaniumyl-3-(7-chloro-1H-indol-3-yl)propanoate + FADH2 + O2 => (2S)-2-azaniumyl-3-(6,7-dichloro-1H-indol-3-yl)propanoate + FAD + 2 H2O | several | 1.14.19.60 | - | -
RXN-19121 | Cl- + FADH2 + O2 + L-Tryptophan => (2S)-2-azaniumyl-3-(6-chloro-1H-indol-3-yl)propanoate + FAD + 2 H2O | several | 1.14.19.59 | - | -
chloride peroxygenase | Cl- + H2O2 + H+ => Chlor(I)-saeure + H2O | several | 1.11.2.2 | - | -
chloride peroxygenase | Chlor(I)-saeure + RH <=> Chlorides + H2O | several | - | - | -
RXN-19067 | 2 Cl- + 2 FADH2 + 2 O2 + PltL-pyrrole-2-carboxylate => 2 FAD + O-[S-(4,5-dichloropyrrole-2-carbonyl)pantetheine-4'-phosphoryl]-L-serine(1-) residue + 4 H2O | several | 1.14.19.56 | - | -
RXN-10088 | Cl- + 3-methyl-cis-dienelactone + H+ <=> 5-chloro-3-methyl-cis-dienelactone | several | - | - | 8647072
RXN-9899 | 5-chloro-3-methyl-cis-dienelactone <=> 2-chloro-4-methyl-cis,cis-muconate + H+ | several | 5.5.1.7 | - | 8215795
RXN-9898 | 2-chloro-4-methyl-cis-dienelactone <=> 2-chloro-4-methyl-cis,cis-muconate + H+ | several | 5.5.1.7 | - | 8215795
CPO | Cl- + H2O2 + H+ + RH => Chlorides + 2 H2O | several | 1.11.1.10 | - | -
RXN-12074 | (D)-4-hydroxy-4-methyl-2-oxoglutarate <=> 2 Pyruvate | several | 4.1.3.17 | - | -
rxn01203 | 2,4-Dihydroxyhept-2-enedioate <=> Pyruvate + 4-Oxobutanoate | several | - | - | 15996099
N2-(D-1-carboxylethyl)-L-lysine:NADP+ oxidoreductase | L-Lysine + NADPH + H+ + Pyruvate => Lysopine + NADP + H2O | several | 1.5.1.16 | - | -
RXN-15848 | (2R)-2-azaniumyl-3-({4-[(2S)-2-azaniumyl-2-carboxylatoethyl]-1H-imidazol-5-yl}sulfinyl)propanoate <=> mercaptohistidine + Pyruvate + H2O | several | - | - | -
RXN-15847 | mercaptohistidine + S-Adenosyl-L-methionine => S-Adenosyl-homocysteine + ovothiol + H+ | several | - | - | 11606184
D-Alanine:2-oxoglutarate aminotransferase | 2-Oxoglutarate + D-Alanine <=> D-Glutamate + Pyruvate | several | 2.6.1.21 | - | -
D-Glutamate hydro-lyase (cyclizing) | D-Glutamate <=> 5-Oxo-D-proline + H2O | several | 4.2.1.48 | - | -
cephalosporin-C:2-oxoglutarate aminotransferase | 7-(5-Carboxyl-5-oxopentanyl)aminocephalosporinate + D-Glutamate <=> 2-Oxoglutarate + Cephalosporin C | several | 2.6.1.74 | - | -
(S)-alpha-hydroxyglutarate dehydrogenase | (S)-2-Hydroxyglutarate + NAD <=> 2-Oxoglutarate + NADH + H+ | several | 1.1.1.399 | - | -
flavanone,2-oxoglutarate:oxygen oxidoreductase (dehydrating) | 2-Oxoglutarate + 2,3-dihydro-2-phenyl-4H-1-benzopyran-4-one + O2 => CO2 + Flavones + Succinate + H2O | several | 1.14.20.5 | - | -
RXN-19655 | Flavones + O2 + Red-NADPH-Hemoprotein-Reductases => 3'-hydroxyflavones + Flavin + H2O | several | - | - | -
RXN-19654 | Flavones + O2 + Red-NADPH-Hemoprotein-Reductases => 3'-hydroxyflavones + Flavin + H2O | several | 1.14.14.82 | - | -
S-adenosyl-L-methionine:3'-hydroxyflavone 3'-O-methyltransferase | 3'-hydroxyflavones + S-Adenosyl-L-methionine => 3prime-Methoxy-Flavones + S-Adenosyl-homocysteine | several | 2.1.1.42 | - | -
3,5-Diiodo-L-tyrosine:2-oxoglutarate aminotransferase | 2-Oxoglutarate + L-Diiodotyrosine <=> 3,5-Diiodo-4-hydroxyphenylpyruvate + L-Glutamate | several | 2.6.1.24 | - | -
3-(3,5-Diiodo-4-hydroxyphenyl)lactate:NAD+ oxidoreductase | 3-(3,5-Diiodo-4-hydroxyphenyl)lactate + NAD <=> 3,5-Diiodo-4-hydroxyphenylpyruvate + NADH + H+ | several | 1.1.1.96 | - | -
amine transaminase | 2-Oxoglutarate + Aliphatic-Alpha-Omega-Diamines <=> Aliphatic-Omega-Amino-Aldehydes + L-Glutamate | several | 2.6.1.29 | - | -
RXN-19374 | 2-Oxoglutarate + 2-hydroxy-4-amino butylate <=> 2-hydroxy-4-oxobutanoate + L-Glutamate | several | - | - | 18487339
tRNA-queuosine glutamyltransferase | ATP + L-Glutamate + a queuosine34 in tRNA => AMP + PPi + 2 H+ + a tRNA containing glutamylated queuosine | several | - | - | -
PROLINE-MULTI | ATP + L-Glutamate + NADPH + H+ <=> ADP + L-Glutamate5-semialdehyde + NADP + Phosphate | several | - | - | -
RXN-19376 | Acetyl-CoA + L-Glutamate5-semialdehyde => CoA + 2-Acetamido-5-oxopentanoate + H+ | several | 2.3.1.271 | - | 20550582
L-ornithine 5-aminotransferase | 2-Oxo-carboxylates + Ornithine <=> Amino-Acids-20 + L-Glutamate5-semialdehyde | several | 2.6.1.13 | - | -
L-amino-acid oxidase | Amino-Acids-20 + O2 + H2O => 2-Oxo-carboxylates + NH3 + H2O2 | several | 1.4.3.2 | - | -
2-oxo-acid carboxy-lyase | 2-Oxo-carboxylates + H+ => Aldehydes + CO2 | several | 4.1.1.1 | - | -
AORDd | Aldehydes + FAD + H2O => Carboxylates + FADH2 | several | 1.2.99.7 | - | -
methylamine dehydrogenase (cytochrome c) | Alkylamines + 2 Cytochromes-C550-Ox + H2O <=> NH3 + Aldehydes + 2 Cytochromes-C550-Red | several | - | - | 6246962, 4388687, 5124384, 10346915, 11168384, 12974623
amine dehydrogenase (cytochrome c) | Aliphatic-Amines + Cytochromes-C550-Ox + H2O <=> NH3 + Aldehydes + Cytochromes-C550-Red | several | - | - | -
alkan-1-ol dehydrogenase (acceptor) | an oxidized electron carrier + Primary-Alcohols <=> Aldehydes + A(H2) | several | 1.1.99.20 | - | -
aldehyde oxidase | Aldehydes + O2 + H2O => Carboxylates + H2O2 + H+ | several | 1.2.3.1 | - | -
ALR 1 | Aldehydes + NADPH + H+ => Alcohols + NADP | several | 1.1.1.2 | - | 25108218
3'-phosphoadenylyl-sulfate:alcohol sulfotransferase | Alcohols + 3-phosphoadenylylsulfate => Adenosine 3-5-bisphosphate + Organo-Sulfates + H+ | several | 2.8.2.2 | - | -
acetyl-CoA:alcohol O-acetyltransferase | Acetyl-CoA + Alcohols => Acetic ester + CoA | several | 2.3.1.84 | - | -
C-esterase (in animal tissues) | Acetic ester + H2O => Acetate + Alcohols + H+ | several | 3.1.1.6 | - | -
RXN-17829 | Alpha-D-Galactosides + LACT <=> Alcohols + alpha-D-Galp-(1->4)-beta-D-Galp-(1->4)-D-Glcp | several | - | - | 27020280
1-O-trans-cinnamoyl-beta-D-glucopyranose:alcohol O-cinnamoyltransferase | Alcohols + trans-Cinnamoyl beta-D-glucoside => Alkyl cinnamate + D-Glucose | several | 2.3.1.152 | - | -
RXN-16612 | Panose + H2O <=> D-Glucose + Brachiose | several | 3.2.1.57 | - | -
Amylomaltase (maltopentaose) | D-Glucose + Maltohexaose <=> Maltopentaose + Maltose | several | 2.4.1.25 | - | -
Maltodextrin phosphorylase (maltopentaose) | Maltopentaose + Phosphate => Glucose-1-phosphate + Maltotetraose | several | 2.4.1.1 | - | -
13-BETA-OLIGOGLUCAN-PHOSPHORYLASE-RXN | Phosphate <=> Glucose-1-phosphate | several | 2.4.1.30 | - | -
13-BETA-GLUCAN-PHOSPHORYLASE-RXN | Phosphate <=> Glucose-1-phosphate | several | 2.4.1.97 | - | -
alpha-D-Glucose-1-phosphate:alpha-D-glucose-1-phosphate | 2 Glucose-1-phosphate + H2O <=> Maltose + 2 Phosphate | several | 2.4.1.139 | - | -
MALTODEG-RXN | Maltohexaose + Maltose => Celloheptaose + D-Glucose | several | - | - | -
RXN-14286 | Celloheptaose + Phosphate => Glucose-1-phosphate + Maltohexaose | several | 2.4.1.1 | - | -
RXN-19624 | (2S,3R,4S,5S,6R)-2-(1,3-dihydroxypropan-2-yloxy)-6-(hydroxymethyl)oxane-3,4,5-triol + Phosphate <=> Glucose-1-phosphate + Glycerol | several | 2.4.1.359 | - | -
ADPglucose sugarphosphohydrolase | ADPglucose + H2O <=> AMP + Glucose-1-phosphate + 2 H+ | several | - | - | -
ATP:D-glucose-1-phosphate 6-phosphotransferase | ATP + Glucose-1-phosphate <=> ADP + D-glucose-1,6-biphosphate + H+ | several | 2.7.1.10 | - | -
RXN-16998 | D-glucose-1,6-biphosphate + Myosin light chain => D-glucose-6-phosphate + [Pyruvate kinase] phosphate | several | - | - | -
RXN-16997 | Glucose-1-phosphate + [Pyruvate kinase] phosphate => D-glucose-1,6-biphosphate + Myosin light chain | several | - | - | -
3-phospho-D-glyceroyl-phosphate:D-glucose-1-phosphate | 1,3-Bisphospho-D-glycerate + Glucose-1-phosphate <=> D-glucose-1,6-biphosphate + 3-Phosphoglycerate + H+ | several | 2.7.1.106 | - | -
D-Glucose-1-phosphate:D-glucose-1-phosphate 6-phosphotransferase | 2 Glucose-1-phosphate <=> D-glucose-1,6-biphosphate + D-Glucose | several | 2.7.1.41 | - | -
Amylomaltase (maltotetraose) | D-Glucose + Maltopentaose <=> Maltose + Maltotetraose | several | 2.4.1.25 | - | -
RXN-15092 | Hpr-pi-phospho-L-histidines + Maltose => CPD-15982 + -His- | several | 2.7.1.208 | - | -
RXN-18914 | Maltose => 1,5-Anhydro-D-fructose + D-Glucose | several | 4.2.2.13 | - | -
1,5-Anhydro-D-glucitol:NADP oxidoreductase | 1,5-Anhydro-D-fructose + NADPH + H+ => 1,5-Anhydroglucitol + NADP | several | 1.1.1.263 | - | -
RXN-16613 | 1,5-Anhydroglucitol + NAD => 1,5-Anhydro-D-fructose + NADH + H+ | several | - | - | -
1,5-anhydro-D-fructose hydro-lyase (microthecin-forming) | 1,5-Anhydro-D-fructose <=> 2-Hydroxy-2-(hydroxymethyl)-2H-pyran-3(6H)-one + H2O | several | 4.2.1.110 | - | -
3-O-alpha-D-glucopyranosyl-D-glucopyranose:phosphate beta-D-glucosyltransferase | Nigerose + Phosphate <=> beta-D-Glucose 1-phosphate + D-Glucose | several | 2.4.1.279 | - | -
3-O-alpha-D-glucopyranosyl-L-rhamnopyranose:phosphate beta-D-glucosyltransferase | (Glc)1 (LRha)1 + Phosphate <=> beta-D-Glucose 1-phosphate + L-Rhamnose | several | 2.4.1.282 | - | -
RXN-15358 | 2-O-alpha-D-glucosyl trehalose + Phosphate <=> beta-D-Glucose 1-phosphate + TRHL | several | 2.4.1.230 | - | 16243288
RXN-15697 | Phosphate <=> beta-D-Glucose 1-phosphate | several | 2.4.1.334 | - | -
RXN-15619 | (2S,3R,4S,5S,6R)-2-(1,3-dihydroxypropan-2-yloxy)-6-(hydroxymethyl)oxane-3,4,5-triol + Phosphate <=> beta-D-Glucose 1-phosphate + Glycerol | several | 2.4.1.332 | - | -
RXN-15257 | 2-mononitroglycerol + NADH-P-OR-NOP <=> Glycerol + NAD(P)+ + Nitrite | several | - | - | 11375172
RXN-15256 | 1-mononitroglycerin + NADH-P-OR-NOP <=> Glycerol + NAD(P)+ + Nitrite | several | - | - | 11375172
Pyrophosphate:glycerol 1-phosphotransferase | Glycerol + PPi <=> Glycerol-3-phosphate + H+ + Phosphate | several | 2.7.1.79 | - | -
sn-glycerol-3-phosphate:NADP+ 1-oxidoreductase | Glycerol-3-phosphate + NADP <=> Glyceraldehyde3-phosphate + NADPH + H+ | several | 1.1.1.177 | - | -
RXN0-7250 | Glyceraldehyde3-phosphate + H2O => D-Glyceraldehyde + Phosphate | several | - | - | -
2-oxopropanal:D-fructose 1-phosphate glycerone-phosphotransferase | D-fructose-1-phosphate + 2-Oxopropanal <=> 6-deoxy-5-ketofructose 1-phosphate + D-Glyceraldehyde | several | 2.2.1.11 | - | -
D-glyceraldehyde:NADP+ oxidoreductase | D-Glyceraldehyde + NADP + H2O <=> Glycerate + NADPH + 2 H+ | several | 1.2.1.89 | - | -
RXN-18999 | (2R)-2-(alpha-D-glucopyranosyloxy)-3-hydroxypropanoate + Phosphate <=> Glucose-1-phosphate + Glycerate | several | 2.4.1.352 | - | -
RXN-15204 | 4-O-beta-D-glucopyranosyl-D-gluconate + Phosphate <=> Glucose-1-phosphate + GLCN | several | 2.4.1.321 | - | -
GDP-D-glucose phosphorylase | GDP-glucose + Phosphate <=> GDP + Glucose-1-phosphate + H+ | several | 2.7.7.78 | - | 21507950
RXN-15696 | Phosphate <=> Glucose-1-phosphate | several | 2.4.1.333 | - | -
(1->4)-beta-D-glucan:phosphate alpha-D-glucosyltransferase | Cellodextrins + Phosphate <=> (1,4-beta-D-glucosyl)(n) + Glucose-1-phosphate | several | 2.4.1.49 | - | -
Cellobiose:orthophosphate alpha-D-glucosyltransferase | CELB + Phosphate <=> Glucose-1-phosphate + D-Glucose | several | 2.4.1.20 | - | -
RXN-15605 | Phosphate + 6-Phosphosucrose <=> 6-O-phosphonato-beta-D-fructofuranose + Glucose-1-phosphate | several | 2.4.1.329 | - | -
RXN0-313 | 6-O-phosphonato-beta-D-fructofuranose <=> Glycerone + Glyceraldehyde3-phosphate | several | - | - | -
RXN0-7169 | Glycerone + Hpr-pi-phospho-L-histidines => Glycerone-phosphate + PTSH-MONOMER | several | - | - | -
Glycerone-phosphate phospho-lyase | Glycerone-phosphate => 2-Oxopropanal + Phosphate | several | 4.2.3.3 | - | -
RXN0-5213 | 2-Oxopropanal + NADH + H+ => Acetol + NAD | several | - | - | -
glyoxalase III | 2-Oxopropanal + H2O => D-Lactate + H+ | several | 4.2.1.130 | - | -
RXN-17633 | 2-Oxopropanal + PROT-CYS => Protein-Cysteine-Hemithioacetal | several | - | - | -
RXN-17634 | Protein-Cysteine-Hemithioacetal + H2O => D-Lactate + PROT-CYS + H+ | several | 3.5.1.124 | - | -
RXN-14554 | Palmitoyl-CoA + PROT-CYS => CoA + S-palmitoyl-L-cysteine residue | several | 2.3.1.225 | - | -
RXN-20019 | S-hydroxy-L-cysteine residue <=> PROT-CYS | several | - | - | -
RXN-17823 | a DNA containing Sp methyl phosphotriester + PROT-CYS => Dialkyl phosphate + H+ + Protein-S-methyl-L-cysteine | several | - | - | -
6-O-methylguanine-DNA methyltransferase | DNA (CONTAINING 6-O-METHYLGUANINE) + PROT-CYS => DNA-Guanines + Protein-S-methyl-L-cysteine | several | 2.1.1.63 | - | -
RXN-16452 | O2 + -Trp- + PROT-CYS <=> CPD-12470 | several | - | - | -
RXN-16451 | PROT-CYS + Protein-Tyrosines <=> CPD-12146 | several | - | - | -
RXN-17824 | CPD-19186 + PROT-CYS => Protein-S-methyl-L-cysteine + a thymine in DNA | several | 2.1.1.63 | - | -
RXN-20155 | Acetyl-CoA + a [protein] S-acetyl-L-cysteine <=> Acetoacetyl-CoA + PROT-CYS | several | - | - | -
(S)-3-Hydroxybutanoyl-CoA:NADP+ oxidoreductase | Acetoacetyl-CoA + NADPH + H+ => NADP + (S)-3-Hydroxybutyryl-CoA | several | 1.1.1.157 | - | -
3-hydroxyacyl-CoA epimerase | (S)-3-Hydroxybutyryl-CoA <=> 3-Hydroxybutanoyl-CoA | several | 5.1.2.3 | - | -
RXN-18379 | 2-Oxoglutarate + 3-Aminobutanoyl-CoA <=> Acetoacetyl-CoA + L-Glutamate | several | 2.6.1.111 | - | -
RXN-18314 | Acetoacetyl-CoA + ATP + L-Isoleucine => AMP + CoA + Tenuazonic acid + PPi + H+ | several | 6.3.2.50 | - | -
NphT7 | Acetyl-CoA + Malonyl-CoA + H+ <=> Acetoacetyl-CoA + CO2 + CoA | several | 2.3.1.194 | - | -
RXN-10887 | 4-Hydroxybenzoate + ATP + L-Glutamate => AMP + 4HBA-Glu + PPi + H+ | several | - | - | 19189963
RXN-10886 | ATP + Benzoate + L-Glutamate => AMP + N-benzoyl-L-glutamate + PPi + H+ | several | - | - | 19189963
RXN-10885 | ATP + L-Glutamate + Vanillate => AMP + N-(4-hydroxy-3-methoxybenzoyl)-L-glutamate + PPi + H+ | several | - | - | 19189963
RXN-10884 | ATP + L-Glutamate + ABEE => AMP + 4-aminobenzoyl-glutamate + PPi + H+ | several | - | - | 19189963
RXN0-5040 | 4-aminobenzoyl-glutamate + H2O => L-Glutamate + ABEE | several | - | - | -
L-Glutamate:ethylamine ligase (ADP-forming) | ATP + Ethylamine + L-Glutamate => ADP + L-Theanine + H+ + Phosphate | several | 6.3.1.6 | - | -
N5-Ethyl-L-glutamine amidohydrolase | L-Theanine + H2O <=> Ethylamine + L-Glutamate | several | 3.5.1.65 | - | -
2,4-Dihydroxy-6-(N'-ethyl)amino-1,3,5-triazine ethylaminohydrolase | 2,4-Dihydroxy-6-(N'-ethyl)amino-1,3,5-triazine + H+ + H2O <=> Cyanuric acid + Ethylamine | several | - | - | -
RXN-18157 | isocyanurate <=> Cyanuric acid | several | - | - | -
citrate:L-glutamate ligase (ADP-forming) | ATP + Citrate + L-Glutamate => ADP + 3-{[(1S)-1,3-dicarboxylatopropyl]carbamoyl}-3-hydroxypentanedioate + H+ + Phosphate | several | 6.3.1.17 | - | -
RXN-12798 | ATP + L-Glutamate <=> ADP + Phosphate | several | - | - | 16689787
D-4-hydroxyphenylglycine transaminase | 2-Oxoglutarate + (R)-4-hydroxyphenylglycine <=> 4-Hydroxybenzoylformate + L-Glutamate | several | 2.6.1.72 | - | -
6-Acetamido-2-oxohexanoate:2-oxoglutarata aminotransferase | 2-Oxoglutarate + 6-Acetamido-3-aminohexanoate <=> 6-Acetamido-3-oxohexanoate + L-Glutamate | several | 2.6.1.65 | - | -
RXN-20406 | ATP + L-Glutamate + L-Alanine => ADP + gamma-L-Glutamyl-D-alanine + H+ + Phosphate | several | 6.3.2.2 | - | -
RXN-20407 | ATP + gamma-L-Glutamyl-D-alanine + Glycine => ADP + (gamma-L-glutamyl-L-alanyl-glycine + H+ + Phosphate | several | 6.3.2.3 | - | -
L-Tyrosine:2-oxoglutarate aminotransferase | 2-Oxoglutarate + Aromatic-Amino-Acids <=> Aromatic-Oxoacids + L-Glutamate | several | 2.6.1.57 | - | -
aromatic-amino-acid-glyoxylate transaminase | Aromatic-Amino-Acids + Glyoxalate <=> Aromatic-Oxoacids + Glycine | several | 2.6.1.60 | - | -
L-Kynurenine:glyoxylote aminotransferase (cyclizing) | L-Kynurenine + Glyoxalate <=> 4-(2-Aminophenyl)-2,4-dioxobutanoate + Glycine | several | 2.6.1.63 | - | -
Glycine:oxaloacetate aminotransferase | Glycine + Oxaloacetate <=> Glyoxalate + L-Aspartate | several | 2.6.1.35 | - | -
2-hydroxyglutarate glyoxylate-lyase (CoA-propanoylating) | Glyoxalate + Propionyl-CoA + H2O => 2-HYDROXYGLUTARIC_ACID + CoA + H+ | several | 2.3.3.11 | - | -
RXN-14103 | 2-HYDROXYGLUTARIC_ACID + FAD + H+ <=> 2-Oxoglutarate + FADH2 | several | - | - | -
RXN-14300 | 2-Oxoglutarate + 4-Hydroxybutanoate => (R)-2-Hydroxyglutarate + 4-Oxobutanoate | several | 1.1.99.24 | - | -
(S)-3-Hydroxybutanoate:2-oxoglutarate oxidoreductase | 2-Oxoglutarate + (S)-3-Hydroxybutanoate <=> Acetoacetate + (R)-2-Hydroxyglutarate | several | 1.1.99.24 | - | -
RXN-13391 | Acetoacetate + 2-oxo-2-[4,5,7,10-tetrahydroxy-3-(3-oxobutanoyl)anthracen-2-yl]acetyl-[PKS-acp] <=> CO2 + 1-[4,5,7,10-tetrahydroxy-3-(3-oxobutanoyl)anthracen-2-yl]pentane-1,2,4-trione + H+ + Polyketide-ACP-Proteins | several | - | - | 16856198
RXN-13393 | 1-[4,5,7,10-tetrahydroxy-3-(3-oxobutanoyl)anthracen-2-yl]pentane-1,2,4-trione + O2 => premithramycinone G + H2O | several | - | - | 16856198
Acetoacetate:CoA ligase (AMP-forming) | Acetoacetate + ATP + CoA => Acetoacetyl-CoA + AMP + PPi | several | 6.2.1.16 | - | -